ScoHomology (Salb-GEM): Tyrosine metabolism
Organism: Streptomyces albus J1074
4 reactions and 4 genes.
The model file names no subsystems; reactions are grouped by the subsystem or pathway that their identifiers have in BiGG, VMH, KEGG or MetaCyc, so a group may be only a fragment of its pathway.

- 3-(4-Hydroxyphenyl)pyruvate + O2 => CO2 + Homogentisate in the cytoplasm. 4-Hydroxyphenylpyruvate:oxygen oxidoreductase (EC 1.13.11.27), encoded by AGI88183.1. Included by getModelFromHomology
- Homogentisate + O2 => 4-Maleylacetoacetate + H+ in the cytoplasm. Homogentisate:oxygen 1,2-oxidoreductase (decyclizing) (EC 1.13.11.5), encoded by AGI91429.1. Included by getModelFromHomology
- 4-Fumarylacetoacetate + H2O => Acetoacetate + Fumarate + H+ in the cytoplasm. fumarylacetoacetase (EC 3.7.1.2), encoded by AGI89984.1. Included by getModelFromHomology
- 3-fumarylpyruvate + H2O => Fumarate + H+ + Pyruvate in the cytoplasm. 3-fumarylpyruvate hydrolase (EC 3.7.1.20), encoded by AGI87655.1. Included by getModelFromHomology